Styrene degradation in Bacillus thuringiensis serovar chinensis CT-43
Subsystem of Path2Models BMID000000141031, a genome-scale metabolic model of Bacillus thuringiensis serovar chinensis CT-43. It holds 3 reactions and 4 genes.
The model assigns no subsystems; reactions are grouped by the KEGG pathway of their KEGG reaction, so a group may be only a fragment of its pathway. Arrows are two-way because the pipeline did not curate directions.

1. Homogentisate:oxygen 1,2-oxidoreductase (decyclizing), EC 1.13.11.5
   H(+) + 4-maleylacetoacetate <=> homogentisate + dioxygen  (intracellular)
   Genes: CT43_CH0215

2. 2-phenylacetamide amidohydrolase, EC 3.5.1.4
   H(+) + H2O + 2-phenylacetamide <=> H(+) + NH4(+) + phenylacetate  (intracellular)
   Genes: CT43_CH1870 or CT43_CH2013 or CT43_CH2526

3. R05551, EC 3.5.1.4, 3.5.1.49
   H2O + acrylamide <=> acrylate + NH4(+)  (intracellular)
   Genes: CT43_CH1870 or CT43_CH2013 or CT43_CH2526